Pathway: Folate transport and metabolism - Rhizobium leguminosarum bv. trifolii WSM2304
KEGG pathway rlt04981
Organism: Rhizobium leguminosarum bv. trifolii WSM2304 (Prokaryotes > Bacteria > Alphaproteobacteria > Rhizobium)
The steps and any description are KEGG's general ones. This genome's genes are matched to them by orthology.
Only part of this genome's gene assignments is listed here.
Class: Organismal Systems > Digestive system

[Genes]
  Rleg2_2542: Dihydrofolate reductase [K00287; EC 1.5.1.3]
  Rleg2_2651: methionine synthase [K00548; EC 2.1.1.13]
  Rleg2_2543: Thymidylate synthase [K00560; EC 2.1.1.45]
  Rleg2_1177: Glycine hydroxymethyltransferase [K00600; EC 2.1.2.1]
  Rleg2_1626: Glycine hydroxymethyltransferase [K00600; EC 2.1.2.1]
  Rleg2_3210: 5-formyltetrahydrofolate cyclo-ligase [K01934; EC 6.3.3.2]
